NP_bin_56_pep (JianfengLiu1/Biohydrogen_GEMs_iMeta): Fatty Acid Metabolism
Organism: an organism or community that the file does not name
3 reactions.
The model file names no subsystems; reactions are grouped by the subsystem or pathway that their identifiers have in BiGG, VMH, KEGG or MetaCyc, so a group may be only a fragment of its pathway.

1. Fatty acid oxidation (n-C16:0)
   ATP + 8 CoA + 7 FAD + 7 H2O + Hexadecanoate (n-C16:0) + 7 NAD+ => 8 Acetyl-CoA + AMP + 7 FADH2 + 7 H+ + 7 NADH + Diphosphate  (cytosol)

2. Fatty acid oxidation (octadecanoate)
   ATP + 9 CoA + 8 FAD + 8 H2O + 8 NAD+ + Octadecanoate (n-C18:0) => 9 Acetyl-CoA + AMP + 8 FADH2 + 8 H+ + 8 NADH + Diphosphate  (cytosol)

3. PLCD
   H2O + Phosphatidyl 1D myo inositol => 1,2-Diacyl-sn-glycerol (dihexadecanoyl, n-C16:0) + H+ + 1D-myo-Inositol 1-phosphate  (cytosol)